Model Exported from COBRA Toolbox (emilpaulitz/PCM): MetaCyc:photorespiration I
Organism: Arabidopsis thaliana
4 reactions and 7 genes.

reaction | equation | compartment | EC | gene rule | PMID
RBO_h: RuBisCO | O2, oxygen + Ribulose 1,5-bisphosphate + 3 rubisco carboxylation/oxygenation constraint -> 2 H+, proton + 3-Phosphoglycerate + 2-Phosphoglycolate | chloroplast | 4.1.1.39 | (lcl_NC_007898.3_prot_YP_008563096.1_30 and RBCS1A) or (lcl_NC_007898.3_prot_YP_008563096.1_30 and RBCS3B) or (lcl_NC_007898.3_prot_YP_008563096.1_30 and RBCS2B) or (lcl_NC_007898.3_prot_YP_008563096.1_30 and RBCS1B) | -
R01334: 2-phosphoglycolate phosphohydrolase | H2O, water + 2-Phosphoglycolate -> Orthophosphate + Glycolate | chloroplast | 3.1.3.18 | LOC101249417 or lcl_NC_015448.3_prot_XP_004250073.1_452 | -
R01388: D-glycerate:NAD+ 2-oxidoreductase | Nicotinamide adenine dinucleotide - reduced + Hydroxypyruvate -> Nicotinamide adenine dinucleotide + Glycerate | chloroplast | 1.1.1.26, 1.1.1.29, 1.1.1.81 | - | -
GCEAK_h: GCEA kinase | Adenosine 5-triphosphate + Glycerate -> Adenosine 5-diphosphate + H+, proton + 3-Phosphoglycerate | chloroplast | 2.7.1.31 | - | -